Cardiolipin Biosynthesis CL(18:2(9Z,12Z)/18:1(9Z)/22:5(4Z,7Z,10Z,13Z,16Z)/16:0) (SMP0657438)

Organism: Rattus norvegicus
Category: Metabolite Pathway / Metabolic
Propagated by homology from SMP0217537

Description:
Cardiolipin (CL) is an important component of the inner mitochondrial membrane where it constitutes about 20% of the total lipid composition. It is essential for the optimal function of numerous enzymes that are involved in mitochondrial energy metabolism (Wikipedia). Cardiolipin biosynthesis occurs mainly in the mitochondria, but there also exists an alternative synthesis route for CDP-diacylglycerol that takes place in the endoplasmic reticulum. This second route may supplement this pathway. All membrane-localized enzymes are coloured dark green in the image. First, dihydroxyacetone phosphate (or glycerone phosphate) from glycolysis is used by the cytosolic enzyme glycerol-3-phosphate dehydrogenase [NAD(+)] to synthesize sn-glycerol 3-phosphate. Second, the mitochondrial outer membrane enzyme glycerol-3-phosphate acyltransferase esterifies an acyl-group to the sn-1 position of sn-glycerol 3-phosphate to form 1-acyl-sn-glycerol 3-phosphate (lysophosphatidic acid or LPA). Third, the enzyme 1-acyl-sn-glycerol-3-phosphate acyltransferase converts LPA into phosphatidic acid (PA or 1,2-diacyl-sn-glycerol 3-phosphate) by esterifying an acyl-group to the sn-2 position of the glycerol backbone. PA is then transferred to the inner mitochondrial membrane to continue cardiolipin synthesis. Fourth, magnesium-dependent phosphatidate cytidylyltransferase catalyzes the conversion of PA into CDP-diacylglycerol. Fifth, CDP-diacylglycerol--glycerol-3-phosphate 3-phosphatidyltransferase synthesizes phosphatidylglycerophosphate (PGP). Sixth, phosphatidylglycerophosphatase and protein-tyrosine phosphatase dephosphorylates PGP to form phosphatidylglycerol (PG). Last, cardiolipin synthase catalyzes the synthesis of cardiolipin by transferring a phosphatidyl group from a second CDP-diacylglycerol to PG. It requires a divalent metal cation cofactor.

References:
PMID 15057822, PMID 22673903, PMID 15489334, PMID 15632090